One subsystem of 1056_or_mb1_mdr_rdr_dp_mb2_lib_bz_fix (JorgeAEP/JorgeEspejel_MasterThesis), a genome-scale metabolic model of an organism or community that the file does not name: 19 reactions and 3 genes.
The model file names no subsystems; reactions are grouped by the subsystem or pathway that their identifiers have in BiGG, VMH, KEGG or MetaCyc, so a group may be only a fragment of its pathway.

reaction | equation | compartment | EC | gene rule | PMID
1 Pyrroline 2 carboxylate cyclation | 5-Amino-2-oxopentanoate <-> 1-Pyrroline-2-carboxylate + H2O + H+ | cytosol | - | none (spontaneous) | -
Aminopeptidase  Ala His | L alaninylhistidine + H2O -> L-Alanine + L-Histidine | cytosol | - | LGNGDG_03552 or LGNGDG_04571 | -
Aminopeptidase  Ala Leu | L alaninylleucine + H2O -> L-Alanine + L-Leucine | cytosol | - | LGNGDG_03552 or LGNGDG_04571 | -
Hydrolysis of Leucylleucine in the small intestine for cellular uptake | H2O + Leucylleucine <-> 2 L-Leucine | cytosol | 3.4.13 | LGNGDG_03552 or LGNGDG_04571 | -
Aminopeptidase  Ala Thr | L alaninylthreonine + H2O -> L-Alanine + L-Threonine | cytosol | - | LGNGDG_03552 or LGNGDG_04571 | -
Aminopeptidase  Ala Trp | L alaninyltryptophan + H2O -> L-Alanine + L-Tryptophan | cytosol | - | LGNGDG_03552 or LGNGDG_04571 | -
Aminopeptidase  Gly Gln | L glycinylglutamine + H2O -> L-Glutamine + Glycine | cytosol | - | LGNGDG_03552 or LGNGDG_04571 | -
Aminopeptidase  Gly Glu | L glycinylglutamate + H2O -> L-Glutamate + Glycine | cytosol | - | LGNGDG_03552 or LGNGDG_04571 | -
Aminopeptidase  Gly Met | L Glycinylmethionine + H2O -> Glycine + L-Methionine | cytosol | - | LGNGDG_03552 or LGNGDG_04571 | -
Aminopeptidase  Gly Ser | L glycinylserine + H2O -> Glycine + L-Serine | cytosol | - | LGNGDG_03552 or LGNGDG_04571 | -
Aminopeptidase  His Gly | H2O + L histidinylglycine -> Glycine + L-Histidine | cytosol | - | LGNGDG_03552 or LGNGDG_04571 | -
Aminopeptidase  His His | H2O + L histidinylhistidine -> 2 L-Histidine | cytosol | - | LGNGDG_03552 or LGNGDG_04571 | -
Beta Alaninamide amidohydrolase | Beta Alaninamide + H2O -> Beta-Alanine + Ammonium | cytosol | - | LGNGDG_02945 | -
Beta alanine L alanine dipeptidase | Beta alanylL alanine + H2O -> D-Alanine + L-Alanine | cytosol | - | LGNGDG_02945 | -
Beta alanine beta alanine dipeptidase | Beta alanyl beta alanine + H2O -> 2 D-Alanine | cytosol | - | LGNGDG_02945 | -
Beta alanine L glycine dipeptidase | Beta alanylL glycine + H2O -> D-Alanine + Glycine | cytosol | - | LGNGDG_02945 | -
Beta alanine L leucine dipeptidase | Beta alanylL leucine + H2O -> D-Alanine + L-Leucine | cytosol | - | LGNGDG_02945 | -
Hydrolysis of glycylycine for uptake | Glycylglycine + H2O -> 2 Glycine | cytosol | - | LGNGDG_03552 or LGNGDG_04571 | -
Hydrolysis of glycylphenylalanine | Glycylphenylalanine + H2O -> Glycine + L-Phenylalanine | cytosol | 3.4.11.2 | LGNGDG_03552 or LGNGDG_04571 | -

Subsystem: Alternate Carbon and Nitrogen source, Dipeptide Metabolism